A KEGG organism pathway
Organism: Clostridium felsineum DSM 793 (Prokaryotes > Bacteria > Clostridia > Clostridium)
Derived from the reference map by orthology, which does not show that the pathway is active here.

[Reaction sequence 1]
(1) Acetyl-[acyl-carrier protein] + Malonyl-[acyl-carrier protein] => Acetoacetyl-[acp]. Acetyl-[acyl-carrier protein] + Malonyl-[acyl-carrier protein] <=> Acetoacetyl-[acp] + CO2 + Acyl-carrier protein (R04355, EC 2.3.1.179). Catalysed by 3-oxoacyl-[acyl-carrier-protein] synthase II: CLAUR_016850, fabF_1 (CLAUR_030330), fabF_2 (CLAUR_036420).
(2) Acetoacetyl-[acp] => (3R)-3-Hydroxybutanoyl-[acyl-carrier protein]. (3R)-3-Hydroxybutanoyl-[acyl-carrier protein] + NADP+ <=> Acetoacetyl-[acp] + NADPH + H+ (R04533, EC 1.1.1.100). Catalysed by 3-oxoacyl-[acyl-carrier protein] reductase: fabG_1 (CLAUR_016920), fabG_2 (CLAUR_030320), fabG_3 (CLAUR_031380), fabG_4 (CLAUR_036450), fabG_5 (CLAUR_038380), fabG_6 (CLAUR_038390), fabG_7 (CLAUR_042720).
(3) (3R)-3-Hydroxybutanoyl-[acyl-carrier protein] => But-2-enoyl-[acyl-carrier protein]. (3R)-3-Hydroxybutanoyl-[acyl-carrier protein] <=> But-2-enoyl-[acyl-carrier protein] + H2O (R04428, EC 4.2.1.59). Catalysed by 3-hydroxyacyl-[acyl-carrier-protein] dehydratase: fabZ_1 (CLAUR_016900), fabZ_2 (CLAUR_030350).
(4) But-2-enoyl-[acyl-carrier protein] => Butyryl-[acp]. Butyryl-[acp] + NAD+ <=> But-2-enoyl-[acyl-carrier protein] + NADH + H+ (R04429, EC 1.3.1.9). Catalysed by enoyl-[acyl-carrier protein] reductase II: CLAUR_030300.
(5) Butyryl-[acp] + Malonyl-[acyl-carrier protein] => 3-Oxohexanoyl-[acp]. Butyryl-[acp] + Malonyl-[acyl-carrier protein] <=> 3-Oxohexanoyl-[acp] + CO2 + Acyl-carrier protein (R04952, EC 2.3.1.179). Catalysed by 3-oxoacyl-[acyl-carrier-protein] synthase II: CLAUR_016850, fabF_1, fabF_2.
(6) 3-Oxohexanoyl-[acp] => (3R)-3-Hydroxyhexanoyl-[acyl-carrier protein]. (3R)-3-Hydroxyhexanoyl-[acyl-carrier protein] + NADP+ <=> 3-Oxohexanoyl-[acp] + NADPH + H+ (R04953, EC 1.1.1.100). Catalysed by 3-oxoacyl-[acyl-carrier protein] reductase: fabG_1, fabG_2, fabG_3, fabG_4, fabG_5, fabG_6, fabG_7.
(7) (3R)-3-Hydroxyhexanoyl-[acyl-carrier protein] => trans-Hex-2-enoyl-[acp]. (3R)-3-Hydroxyhexanoyl-[acyl-carrier protein] <=> trans-Hex-2-enoyl-[acp] + H2O (R04954, EC 4.2.1.59). Catalysed by 3-hydroxyacyl-[acyl-carrier-protein] dehydratase: fabZ_1, fabZ_2.
(8) trans-Hex-2-enoyl-[acp] => Hexanoyl-[acp]. Hexanoyl-[acp] + NAD+ <=> trans-Hex-2-enoyl-[acp] + NADH + H+ (R04955, EC 1.3.1.9). Catalysed by enoyl-[acyl-carrier protein] reductase II: CLAUR_030300.
(9) Hexanoyl-[acp] + Malonyl-[acyl-carrier protein] => 3-Oxooctanoyl-[acp]. Hexanoyl-[acp] + Malonyl-[acyl-carrier protein] <=> 3-Oxooctanoyl-[acp] + CO2 + Acyl-carrier protein (R04957, EC 2.3.1.179). Catalysed by 3-oxoacyl-[acyl-carrier-protein] synthase II: CLAUR_016850, fabF_1, fabF_2.
(10) 3-Oxooctanoyl-[acp] => (3R)-3-Hydroxyoctanoyl-[acyl-carrier protein]. (3R)-3-Hydroxyoctanoyl-[acyl-carrier protein] + NADP+ <=> 3-Oxooctanoyl-[acp] + NADPH + H+ (R04536, EC 1.1.1.100). Catalysed by 3-oxoacyl-[acyl-carrier protein] reductase: fabG_1, fabG_2, fabG_3, fabG_4, fabG_5, fabG_6, fabG_7.
(11) (3R)-3-Hydroxyoctanoyl-[acyl-carrier protein] => trans-Oct-2-enoyl-[acp]. (3R)-3-Hydroxyoctanoyl-[acyl-carrier protein] <=> trans-Oct-2-enoyl-[acp] + H2O (R04537, EC 4.2.1.59). Catalysed by 3-hydroxyacyl-[acyl-carrier-protein] dehydratase: fabZ_1, fabZ_2.
(12) trans-Oct-2-enoyl-[acp] => Octanoyl-[acp]. Octanoyl-[acp] + NAD+ <=> trans-Oct-2-enoyl-[acp] + NADH + H+ (R04958, EC 1.3.1.9). Catalysed by enoyl-[acyl-carrier protein] reductase II: CLAUR_030300.
(13) Octanoyl-[acp] + Malonyl-[acyl-carrier protein] => 3-Oxodecanoyl-[acp]. Octanoyl-[acp] + Malonyl-[acyl-carrier protein] <=> 3-Oxodecanoyl-[acp] + CO2 + Acyl-carrier protein (R04960, EC 2.3.1.179). Catalysed by 3-oxoacyl-[acyl-carrier-protein] synthase II: CLAUR_016850, fabF_1, fabF_2.
(14) 3-Oxodecanoyl-[acp] => (3R)-3-Hydroxydecanoyl-[acyl-carrier protein]. (3R)-3-Hydroxydecanoyl-[acyl-carrier protein] + NADP+ <=> 3-Oxodecanoyl-[acp] + NADPH (R04534, EC 1.1.1.100). Catalysed by 3-oxoacyl-[acyl-carrier protein] reductase: fabG_1, fabG_2, fabG_3, fabG_4, fabG_5, fabG_6, fabG_7.
(15) (3R)-3-Hydroxydecanoyl-[acyl-carrier protein] => trans-Dec-2-enoyl-[acp]. (3R)-3-Hydroxydecanoyl-[acyl-carrier protein] <=> trans-Dec-2-enoyl-[acp] + H2O (R04535, EC 4.2.1.59). Catalysed by 3-hydroxyacyl-[acyl-carrier-protein] dehydratase: fabZ_1, fabZ_2.
(16) trans-Dec-2-enoyl-[acp] => Decanoyl-[acp]. Decanoyl-[acp] + NAD+ <=> trans-Dec-2-enoyl-[acp] + NADH + H+ (R04961, EC 1.3.1.9). Catalysed by enoyl-[acyl-carrier protein] reductase II: CLAUR_030300.
(17) Decanoyl-[acp] + Malonyl-[acyl-carrier protein] => 3-Oxododecanoyl-[acp]. Decanoyl-[acp] + Malonyl-[acyl-carrier protein] <=> 3-Oxododecanoyl-[acp] + CO2 + Acyl-carrier protein (R04963, EC 2.3.1.179). Catalysed by 3-oxoacyl-[acyl-carrier-protein] synthase II: CLAUR_016850, fabF_1, fabF_2.
(18) 3-Oxododecanoyl-[acp] => (3R)-3-Hydroxydodecanoyl-[acyl-carrier protein]. (3R)-3-Hydroxydodecanoyl-[acyl-carrier protein] + NADP+ <=> 3-Oxododecanoyl-[acp] + NADPH + H+ (R04964, EC 1.1.1.100). Catalysed by 3-oxoacyl-[acyl-carrier protein] reductase: fabG_1, fabG_2, fabG_3, fabG_4, fabG_5, fabG_6, fabG_7.
(19) (3R)-3-Hydroxydodecanoyl-[acyl-carrier protein] => trans-Dodec-2-enoyl-[acp]. (3R)-3-Hydroxydodecanoyl-[acyl-carrier protein] <=> trans-Dodec-2-enoyl-[acp] + H2O (R04965, EC 4.2.1.59). Catalysed by 3-hydroxyacyl-[acyl-carrier-protein] dehydratase: fabZ_1, fabZ_2.
(20) trans-Dodec-2-enoyl-[acp] => Dodecanoyl-[acyl-carrier protein]. Dodecanoyl-[acyl-carrier protein] + NAD+ <=> trans-Dodec-2-enoyl-[acp] + NADH + H+ (R04724, EC 1.3.1.9). Catalysed by enoyl-[acyl-carrier protein] reductase II: CLAUR_030300.
(21) Dodecanoyl-[acyl-carrier protein] + Malonyl-[acyl-carrier protein] => 3-Oxotetradecanoyl-[acp]. Dodecanoyl-[acyl-carrier protein] + Malonyl-[acyl-carrier protein] <=> 3-Oxotetradecanoyl-[acp] + CO2 + Acyl-carrier protein (R04726, EC 2.3.1.179). Catalysed by 3-oxoacyl-[acyl-carrier-protein] synthase II: CLAUR_016850, fabF_1, fabF_2.
(22) 3-Oxotetradecanoyl-[acp] => (3R)-3-Hydroxytetradecanoyl-[acyl-carrier protein]. (3R)-3-Hydroxytetradecanoyl-[acyl-carrier protein] + NADP+ <=> 3-Oxotetradecanoyl-[acp] + NADPH + H+ (R04566, EC 1.1.1.100). Catalysed by 3-oxoacyl-[acyl-carrier protein] reductase: fabG_1, fabG_2, fabG_3, fabG_4, fabG_5, fabG_6, fabG_7.
(23) (3R)-3-Hydroxytetradecanoyl-[acyl-carrier protein] => trans-Tetradec-2-enoyl-[acp]. (3R)-3-Hydroxytetradecanoyl-[acyl-carrier protein] <=> trans-Tetradec-2-enoyl-[acp] + H2O (R04568, EC 4.2.1.59). Catalysed by 3-hydroxyacyl-[acyl-carrier-protein] dehydratase: fabZ_1, fabZ_2.
(24) trans-Tetradec-2-enoyl-[acp] => Tetradecanoyl-[acp]. Tetradecanoyl-[acp] + NAD+ <=> trans-Tetradec-2-enoyl-[acp] + NADH + H+ (R04966, EC 1.3.1.9). Catalysed by enoyl-[acyl-carrier protein] reductase II: CLAUR_030300.
(25) Tetradecanoyl-[acp] + Malonyl-[acyl-carrier protein] => 3-Oxohexadecanoyl-[acp]. Tetradecanoyl-[acp] + Malonyl-[acyl-carrier protein] <=> 3-Oxohexadecanoyl-[acp] + CO2 + Acyl-carrier protein (R04968, EC 2.3.1.179). Catalysed by 3-oxoacyl-[acyl-carrier-protein] synthase II: CLAUR_016850, fabF_1, fabF_2.
(26) 3-Oxohexadecanoyl-[acp] => (3R)-3-Hydroxypalmitoyl-[acyl-carrier protein]. (3R)-3-Hydroxypalmitoyl-[acyl-carrier protein] + NADP+ <=> 3-Oxohexadecanoyl-[acp] + NADPH + H+ (R04543, EC 1.1.1.100). Catalysed by 3-oxoacyl-[acyl-carrier protein] reductase: fabG_1, fabG_2, fabG_3, fabG_4, fabG_5, fabG_6, fabG_7.
(27) (3R)-3-Hydroxypalmitoyl-[acyl-carrier protein] => trans-Hexadec-2-enoyl-[acp]. (3R)-3-Hydroxypalmitoyl-[acyl-carrier protein] <=> trans-Hexadec-2-enoyl-[acp] + H2O (R04544, EC 4.2.1.59). Catalysed by 3-hydroxyacyl-[acyl-carrier-protein] dehydratase: fabZ_1, fabZ_2.
(28) trans-Hexadec-2-enoyl-[acp] => Hexadecanoyl-[acp]. Hexadecanoyl-[acp] + NAD+ <=> trans-Hexadec-2-enoyl-[acp] + NADH + H+ (R04969, EC 1.3.1.9). Catalysed by enoyl-[acyl-carrier protein] reductase II: CLAUR_030300.

[Reaction sequence 2 (genes listed for only part of it)]
(1) Acetyl-CoA => Malonyl-CoA. ATP + Acetyl-CoA + HCO3- <=> ADP + Orthophosphate + Malonyl-CoA (R00742, EC 6.4.1.2). Catalysed by acetyl-CoA carboxylase, biotin carboxylase subunit: cfiB (CLAUR_001780), accC (CLAUR_030360); acetyl-CoA carboxylase carboxyl transferase subunit alpha: accA_1 (CLAUR_001800), accA_2 (CLAUR_030380); acetyl-CoA carboxylase carboxyl transferase subunit beta: accD_1 (CLAUR_001810), accD_2 (CLAUR_030370); acetyl-CoA carboxylase biotin carboxyl carrier protein: accB_1 (CLAUR_001790), accB_2 (CLAUR_030340).
(2) Malonyl-CoA => Malonyl-[acyl-carrier protein]. Malonyl-CoA + Acyl-carrier protein <=> CoA + Malonyl-[acyl-carrier protein] (R01626, EC 2.3.1.39). Catalysed by [acyl-carrier-protein] S-malonyltransferase: CLAUR_001850, fenF_1 (CLAUR_003010), fenF_2 (CLAUR_012540), CLAUR_012630, fabD_1 (CLAUR_016930), fabD_2 (CLAUR_030310).
(3) From the substrate of step 1: Acetyl-CoA => Acetyl-[acyl-carrier protein]. Reaction R01624. No gene is listed for this step.
(4) Acetyl-[acyl-carrier protein] + Malonyl-[acyl-carrier protein] => Acetoacetyl-[acp]. Reaction R04355 (CLAUR_016850, fabF_1, fabF_2), as in step 1 of reaction sequence 1.
  Alternative to steps 3-4: Acetyl-CoA + Malonyl-[acyl-carrier protein] => Acetoacetyl-[acp]. Acetyl-CoA + Malonyl-[acyl-carrier protein] <=> Acetoacetyl-[acp] + CoA + CO2 (R10707, EC 2.3.1.180). Catalysed by 3-oxoacyl-[acyl-carrier-protein] synthase III: fabH_1 (CLAUR_001880), fabH_2 (CLAUR_015380), fabH_3 (CLAUR_030280), fabH_4 (CLAUR_032510), fabH_5 (CLAUR_036440).

[Further reactions]
  Hexanoyl-CoA => trans-Hex-2-enoyl-CoA. Hexanoyl-CoA + FAD <=> trans-Hex-2-enoyl-CoA + FADH2 (R04751, EC 1.3.8.1). Catalysed by butyryl-CoA dehydrogenase: bcd_1 (CLAUR_040880), bcd_2 (CLAUR_041120).
  3-Oxohexanoyl-CoA <=> Butanoyl-CoA + Acetyl-CoA. Acetyl-CoA + Butanoyl-CoA <=> CoA + 3-Oxohexanoyl-CoA (R01177, EC 2.3.1.9). Catalysed by acetyl-CoA C-acetyltransferase: thlA (CLAUR_038020).
  Butanoyl-CoA <=> Crotonoyl-CoA. Butanoyl-CoA + FAD <=> FADH2 + Crotonoyl-CoA (R01175, EC 1.3.8.1). Catalysed by butyryl-CoA dehydrogenase: bcd_1, bcd_2.
  Acetoacetyl-CoA <=> Acetyl-CoA. 2 Acetyl-CoA <=> CoA + Acetoacetyl-CoA (R00238, EC 2.3.1.9). Catalysed by acetyl-CoA C-acetyltransferase: thlA.
  Hexadecanoic acid => Palmitoyl-CoA. ATP + Hexadecanoic acid + CoA <=> AMP + Palmitoyl-CoA + Diphosphate (R01280, EC 6.2.1.3). Catalysed by long-chain-fatty-acid---CoA ligase: CLAUR_012670, menE_3 (CLAUR_032630).
  Hexadecanoyl-[acp] => 3-Oxostearoyl-[acp]. Hexadecanoyl-[acp] + Malonyl-[acyl-carrier protein] <=> 3-Oxostearoyl-[acp] + Acyl-carrier protein + CO2 (R07762, EC 2.3.1.179). Catalysed by 3-oxoacyl-[acyl-carrier-protein] synthase II: CLAUR_016850, fabF_1, fabF_2.
  3-Oxostearoyl-[acp] => (3R)-3-Hydroxyoctadecanoyl-[acyl-carrier protein]. 3-Oxostearoyl-[acp] + NADPH + H+ <=> (3R)-3-Hydroxyoctadecanoyl-[acyl-carrier protein] + NADP+ (R07763, EC 1.1.1.100). Catalysed by 3-oxoacyl-[acyl-carrier protein] reductase: fabG_1, fabG_2, fabG_3, fabG_4, fabG_5, fabG_6, fabG_7.
  (3R)-3-Hydroxyoctadecanoyl-[acyl-carrier protein] => (2E)-Octadecenoyl-[acp]. (3R)-3-Hydroxyoctadecanoyl-[acyl-carrier protein] <=> (2E)-Octadecenoyl-[acp] + H2O (R07764, EC 2.3.1.-, 4.2.1.-). Catalysed by 3-hydroxyacyl-[acyl-carrier-protein] dehydratase: fabZ_1, fabZ_2.
  (2E)-Octadecenoyl-[acp] => Octadecanoyl-[acyl-carrier protein]. (2E)-Octadecenoyl-[acp] + NADH + H+ <=> Octadecanoyl-[acyl-carrier protein] + NAD+ (R07765, EC 1.3.1.9). Catalysed by enoyl-[acyl-carrier protein] reductase II: CLAUR_030300.

The pathway described above: Fatty acid metabolism - Clostridium felsineum DSM 793
KEGG pathway caun01212
Class: Pathway map

[Modules complete in this genome]
  beta-Oxidation, acyl-CoA synthesis (M00086)
  Fatty acid biosynthesis, initiation (M00082)
  Fatty acid biosynthesis, elongation (M00083)
